One subsystem of Model Exported from COBRA Toolbox (hardikdodia/Bioprocess_development_DFBA), a genome-scale metabolic model of an organism or community that the file does not name: 52 reactions and 15 genes.

- FAD + Butanoyl-CoA ⇌ FADH2 + Crotonoyl-CoA in the cytoplasm. Acyl-CoA dehydrogenase (butanoyl-CoA) (EC 1.3.3.6, 1.3.8.1, 1.3.8.7), encoded by ECD_00216.
- (S)-3-Hydroxybutanoyl-CoA ⇌ H2O + Crotonoyl-CoA in the cytoplasm. 3-hydroxyacyl-CoA dehydratase (3-hydroxybutanoyl-CoA) (EC 4.2.1.150, 4.2.1.17, 4.2.1.55), encoded by ECD_03737 or ECD_02265.
- FAD + Hexanoyl-CoA (n-C6:0CoA) ⇌ FADH2 + Trans-Hex-2-enoyl-CoA in the cytoplasm. Acyl-CoA dehydrogenase (hexanoyl-CoA) (EC 1.3.99.3), encoded by ECD_00216.
- (S)-3-Hydroxyhexanoyl-CoA ⇌ H2O + Trans-Hex-2-enoyl-CoA in the cytoplasm. 3-hydroxyacyl-CoA dehydratase (3-hydroxyhexanoyl-CoA) (EC 4.2.1.17, 4.2.1.74), encoded by ECD_03737 or ECD_02265.
- FAD + Octanoyl-CoA (n-C8:0CoA) ⇌ FADH2 + Trans-Oct-2-enoyl-CoA in the cytoplasm. Acyl-CoA dehydrogenase (octanoyl-CoA) (EC 1.3.3.6, 1.3.8.7, 1.3.8.8), encoded by ECD_00216.
- (S)-3-Hydroxyoctanoyl-CoA ⇌ H2O + Trans-Oct-2-enoyl-CoA in the cytoplasm. 3-hydroxyacyl-CoA dehydratase (3-hydroxyoctanoyl-CoA) (EC 4.2.1.17, 4.2.1.74), encoded by ECD_03737 or ECD_02265.
- FAD + Decanoyl-CoA (n-C10:0CoA) ⇌ FADH2 + Trans-Dec-2-enoyl-CoA in the cytoplasm. Acyl-CoA dehydrogenase (decanoyl-CoA) (EC 1.3.99.3), encoded by ECD_00216.
- (S)-3-Hydroxydecanoyl-CoA ⇌ H2O + Trans-Dec-2-enoyl-CoA in the cytoplasm. 3-hydroxyacyl-CoA dehydratase (3-hydroxydecanoyl-CoA) (EC 4.2.1.17, 4.2.1.74), encoded by ECD_03737 or ECD_02265.
- FAD + Dodecanoyl-CoA (n-C12:0CoA) ⇌ FADH2 + Trans-Dodec-2-enoyl-CoA in the cytoplasm. Acyl-CoA dehydrogenase (dodecanoyl-CoA) (EC 1.3.3.6, 1.3.8.7, 1.3.8.8), encoded by ECD_00216.
- (S)-3-Hydroxydodecanoyl-CoA ⇌ H2O + Trans-Dodec-2-enoyl-CoA in the cytoplasm. 3-hydroxyacyl-CoA dehydratase (3-hydroxydodecanoyl-CoA) (EC 4.2.1.17, 4.2.1.74), encoded by ECD_03737 or ECD_02265.
- FAD + Tetradecanoyl-CoA (n-C14:0CoA) ⇌ FADH2 + Trans-Tetradec-2-enoyl-CoA in the cytoplasm. Acyl-CoA dehydrogenase (tetradecanoyl-CoA) (EC 1.3.3.6, 1.3.8.7, 1.3.8.8), encoded by ECD_00216.
- Tetradecenoyl-CoA (n-C14:1CoA) ⇌ Trans-Tetradec-2-enoyl-CoA in the cytoplasm. 3-cis-2-trans-enoyl-CoA isomerase (EC 5.3.3.8), encoded by ECD_03737.
- (S)-3-Hydroxytetradecanoyl-CoA ⇌ H2O + Trans-Tetradec-2-enoyl-CoA in the cytoplasm. 3-hydroxyacyl-CoA dehydratase (3-hydroxytetradecanoyl-CoA) (EC 4.2.1.17, 4.2.1.74), encoded by ECD_03737 or ECD_02265.
- FAD + Stearoyl-CoA (n-C18:0CoA) ⇌ Trans-Octadec-2-enoyl-CoA + FADH2 in the cytoplasm. Acyl-CoA dehydrogenase (octadecanoyl-CoA), encoded by ECD_00216.
- Octadecenoyl-CoA (n-C18:1CoA) ⇌ Trans-Octadec-2-enoyl-CoA in the cytoplasm. 3-cis-2-trans-enoyl-CoA isomerase (EC 5.3.3.8), encoded by ECD_03737.
- (S)-3-Hydroxyoctadecanoyl-CoA ⇌ H2O + Trans-Octadec-2-enoyl-CoA in the cytoplasm. 3-hydroxyacyl-CoA dehydratase (3-hydroxyoctadecanoyl-CoA) (EC 4.2.1.134, 4.2.1.17), encoded by ECD_03737 or ECD_02265.
- Hexadecenoyl-CoA (n-C16:1CoA) ⇌ Trans-Hexadec-2-enoyl-CoA in the cytoplasm. 3-cis-2-trans-enoyl-CoA isomerase (EC 5.3.3.8), encoded by ECD_03737.
- FAD + Palmitoyl-CoA (n-C16:0CoA) ⇌ Trans-Hexadec-2-enoyl-CoA + FADH2 in the cytoplasm. Acyl-CoA dehydrogenase (hexadecanoyl-CoA) (EC 1.3.3.6, 1.3.8.7, 1.3.8.8), encoded by ECD_00216.
- (S)-3-Hydroxyhexadecanoyl-CoA ⇌ H2O + Trans-Hexadec-2-enoyl-CoA in the cytoplasm. 3-hydroxyacyl-CoA dehydratase (3-hydroxyhexadecanoyl-CoA) (EC 4.2.1.17, 4.2.1.74), encoded by ECD_03737 or ECD_02265.
- Hexadecenoyl-CoA (n-C16:1CoA) → Trans-Hexadec-2-enoyl-CoA in the cytoplasm. 3-cis-2-trans-enoyl-CoA isomerase (EC 5.3.3.8), encoded by ECD_03737.
- Tetradecenoyl-CoA (n-C14:1CoA) → Trans-Tetradec-2-enoyl-CoA in the cytoplasm. 3-cis-2-trans-enoyl-CoA isomerase (EC 5.3.3.8), encoded by ECD_03737.
- Octadecenoyl-CoA (n-C18:1CoA) → Trans-Octadec-2-enoyl-CoA in the cytoplasm. 3-cis-2-trans-enoyl-CoA isomerase (EC 5.3.3.8), encoded by ECD_03737.
- 2 Acetyl-CoA ⇌ CoA + Acetoacetyl-CoA in the cytoplasm. Acetyl-CoA C-acetyltransferase (EC 2.3.1.9), encoded by ECD_02151 or ECD_02266 or ECD_03736.
- H+ + NADH + Acetoacetyl-CoA ⇌ NAD+ + (S)-3-Hydroxybutanoyl-CoA in the cytoplasm. 3-hydroxyacyl-CoA dehydrogenase (acetoacetyl-CoA) (EC 1.1.1.35), encoded by ECD_03737 or ECD_02265.
- NAD+ + (S)-3-Hydroxybutanoyl-CoA → H+ + NADH + Acetoacetyl-CoA in the cytoplasm. 3-hydroxyacyl-CoA dehydrogenase (acetoacetyl-CoA) (EC 1.1.1.35), encoded by ECD_03737 or ECD_02265.
- Acetyl-CoA + Butanoyl-CoA ⇌ CoA + 3-Oxohexanoyl-CoA in the cytoplasm. Acetyl-CoA C-acyltransferase (butanoyl-CoA) (r) (EC 2.3.1.16, 2.3.1.9), encoded by ECD_02266 or ECD_03736.
- H+ + NADH + 3-Oxohexanoyl-CoA ⇌ NAD+ + (S)-3-Hydroxyhexanoyl-CoA in the cytoplasm. 3-hydroxyacyl-CoA dehydrogenase (3-oxohexanoyl-CoA) (EC 1.1.1.211, 1.1.1.35), encoded by ECD_03737 or ECD_02265.
- NAD+ + (S)-3-Hydroxyhexanoyl-CoA → H+ + NADH + 3-Oxohexanoyl-CoA in the cytoplasm. 3-hydroxyacyl-CoA dehydrogenase (3-oxohexanoyl-CoA) (EC 1.1.1.211, 1.1.1.35), encoded by ECD_03737 or ECD_02265.
- Acetyl-CoA + Hexanoyl-CoA (n-C6:0CoA) ⇌ CoA + 3-Oxooctanoyl-CoA in the cytoplasm. Acetyl-CoA C-acyltransferase (hexanoyl-CoA) (r) (EC 2.3.1.9), encoded by ECD_02266 or ECD_03736.
- H+ + NADH + 3-Oxooctanoyl-CoA ⇌ NAD+ + (S)-3-Hydroxyoctanoyl-CoA in the cytoplasm. 3-hydroxyacyl-CoA dehydrogenase (3-oxooctanoyl-CoA) (EC 1.1.1.211, 1.1.1.35), encoded by ECD_03737 or ECD_02265.
- NAD+ + (S)-3-Hydroxyoctanoyl-CoA → H+ + NADH + 3-Oxooctanoyl-CoA in the cytoplasm. 3-hydroxyacyl-CoA dehydrogenase (3-oxooctanoyl-CoA) (EC 1.1.1.211, 1.1.1.35), encoded by ECD_02265 or ECD_03737.
- Acetyl-CoA + Octanoyl-CoA (n-C8:0CoA) ⇌ CoA + 3-Oxodecanoyl-CoA in the cytoplasm. Acetyl-CoA C-acyltransferase (octanoyl-CoA) (r) (EC 2.3.1.16, 2.3.1.9), encoded by ECD_02266 or ECD_03736.
- H+ + NADH + 3-Oxodecanoyl-CoA ⇌ NAD+ + (S)-3-Hydroxydecanoyl-CoA in the cytoplasm. 3-hydroxyacyl-CoA dehydrogenase (3-oxodecanoyl-CoA) (EC 1.1.1.211, 1.1.1.35), encoded by ECD_03737 or ECD_02265.
- NAD+ + (S)-3-Hydroxydecanoyl-CoA → H+ + NADH + 3-Oxodecanoyl-CoA in the cytoplasm. 3-hydroxyacyl-CoA dehydrogenase (3-oxodecanoyl-CoA) (EC 1.1.1.211, 1.1.1.35), encoded by ECD_03737 or ECD_02265.
- Acetyl-CoA + Decanoyl-CoA (n-C10:0CoA) ⇌ CoA + 3-Oxododecanoyl-CoA in the cytoplasm. Acetyl-CoA C-acyltransferase (decanoyl-CoA) (r) (EC 2.3.1.9), encoded by ECD_02266 or ECD_03736.
- H+ + NADH + 3-Oxododecanoyl-CoA ⇌ NAD+ + (S)-3-Hydroxydodecanoyl-CoA in the cytoplasm. 3-hydroxyacyl-CoA dehydrogenase (3-oxododecanoyl-CoA) (EC 1.1.1.211, 1.1.1.35), encoded by ECD_03737 or ECD_02265.
- NAD+ + (S)-3-Hydroxydodecanoyl-CoA → H+ + NADH + 3-Oxododecanoyl-CoA in the cytoplasm. 3-hydroxyacyl-CoA dehydrogenase (3-oxododecanoyl-CoA) (EC 1.1.1.211, 1.1.1.35), encoded by ECD_03737 or ECD_02265.
- Acetyl-CoA + Dodecanoyl-CoA (n-C12:0CoA) ⇌ CoA + 3-Oxotetradecanoyl-CoA in the cytoplasm. Acetyl-CoA C-acyltransferase (dodecanoyl-CoA) (r) (EC 2.3.1.16, 2.3.1.9), encoded by ECD_02266 or ECD_03736.
- H+ + NADH + 3-Oxotetradecanoyl-CoA ⇌ NAD+ + (S)-3-Hydroxytetradecanoyl-CoA in the cytoplasm. 3-hydroxyacyl-CoA dehydrogenase (3-oxotetradecanoyl-CoA) (EC 1.1.1.211, 1.1.1.35), encoded by ECD_03737 or ECD_02265.
- NAD+ + (S)-3-Hydroxytetradecanoyl-CoA → H+ + NADH + 3-Oxotetradecanoyl-CoA in the cytoplasm. 3-hydroxyacyl-CoA dehydrogenase (3-oxotetradecanoyl-CoA) (EC 1.1.1.211, 1.1.1.35), encoded by ECD_03737 or ECD_02265.
- Acetyl-CoA + Tetradecanoyl-CoA (n-C14:0CoA) ⇌ CoA + 3-Oxohexadecanoyl-CoA in the cytoplasm. Acetyl-CoA C-acyltransferase (tetradecanoyl-CoA) (r) (EC 2.3.1.155, 2.3.1.16, 2.3.1.9), encoded by ECD_02266 or ECD_03736.
- H+ + NADH + 3-Oxohexadecanoyl-CoA ⇌ NAD+ + (S)-3-Hydroxyhexadecanoyl-CoA in the cytoplasm. 3-hydroxyacyl-CoA dehydrogenase (3-oxohexadecanoyl-CoA) (EC 1.1.1.211, 1.1.1.35), encoded by ECD_03737 or ECD_02265.
- NAD+ + (S)-3-Hydroxyhexadecanoyl-CoA → H+ + NADH + 3-Oxohexadecanoyl-CoA in the cytoplasm. 3-hydroxyacyl-CoA dehydrogenase (3-oxohexadecanoyl-CoA) (EC 1.1.1.211, 1.1.1.35), encoded by ECD_03737 or ECD_02265.
- CoA + 3-Oxooctadecanoyl-CoA ⇌ Acetyl-CoA + Palmitoyl-CoA (n-C16:0CoA) in the cytoplasm. Acetyl-CoA acyltransferase (hexadecanoyl-CoA), (r), encoded by ECD_02266 or ECD_03736.
- Acetyl-CoA + ATP + Bicarbonate → ADP + Malonyl CoA + Phosphate + H+ in the cytoplasm. Acetyl-CoA carboxylase (EC 6.4.1.2), encoded by ECD_00183 and ECD_02241 and ECD_03113 and ECD_03114.
- Malonyl CoA + Acyl carrier protein ⇌ CoA + Malonyl-[acyl-carrier protein] in the cytoplasm. Malonyl-CoA-ACP transacylase (EC 2.3.1.-, 2.3.1.0, 2.3.1.39), encoded by ECD_01090 and ECD_01088.
- H+ + Acetyl-ACP + Malonyl-[acyl-carrier protein] → Acetoacetyl-ACP + Acyl carrier protein + CO2 in the cytoplasm. Beta-ketoacyl-ACP synthase (EC 2.3.1.-, 2.3.1.179, 2.3.1.180), encoded by ECD_02248 or ECD_01091.
- Acetyl-CoA + Acyl carrier protein ⇌ CoA + Acetyl-ACP in the cytoplasm. Acetyl-CoA ACP transacylase (EC 2.3.1.-, 2.3.1.179, 2.3.1.180), encoded by ECD_01090 and ECD_01087.
- Acetyl-CoA + H+ + Malonyl-[acyl-carrier protein] → CoA + Acetoacetyl-ACP + CO2 in the cytoplasm. Beta-ketoacyl-ACP synthase (2) (EC 2.3.1.180), encoded by ECD_01087.
- H+ + Malonyl-[acyl-carrier protein] → Acetyl-ACP + CO2 in the cytoplasm. Malonyl-ACP decarboxylase (EC 2.3.1, 4.1.1.87), encoded by ECD_02248.
- H+ + NADH + 3-Oxooctadecanoyl-CoA ⇌ NAD+ + (S)-3-Hydroxyoctadecanoyl-CoA in the cytoplasm. 3-hydroxyacyl-CoA dehydrogenase (3-oxooctadecanoyl-CoA), peroxisomal (EC 1.1.1.35), encoded by ECD_03737 or ECD_02265.
- NAD+ + (S)-3-Hydroxyoctadecanoyl-CoA → H+ + NADH + 3-Oxooctadecanoyl-CoA in the cytoplasm. 3-hydroxyacyl-CoA dehydrogenase (3-oxooctadecanoyl-CoA) (EC 1.1.1.35), encoded by ECD_03737 or ECD_02265.

Subsystem: Membrane Lipid Metabolism